# Phosphatidylcholine Biosynthesis PC(14:0/20:0) (SMP0069991, PW071007)

Organism: Mus musculus
Category: Metabolic

## Summary
Phosphatidylcholines (PC) are a class of phospholipids that incorporate a phosphocholine headgroup into a diacylglycerol backbone. They are the most abundant phospholipid in eukaryotic cell membranes and has both structural and signalling roles. In eukaryotes, there exist two phosphatidylcholine biosynthesis pathways: the Kennedy pathway and the methylation pathway. The Kennedy pathway begins with the direct phosphorylation of free choline into phosphocholine followed by conversion into CDP-choline and subsequently phosphatidylcholine. It is the major synthesis route in animals. The methylation pathway involves the 3 successive methylations of phosphatidylethanolamine to form phosphatidylcholine. The first reaction of the Kennedy pathway involves the cytosol-localized enzyme choline/ethanolamine kinase catalyzing the conversion of choline into phosphocholine. Second, choline-phosphate cytidylyltransferase, localized to the endoplasmic reticulum membrane, catalyzes the conversion of phosphocholine to CDP-choline. Last, choline/ethanolaminephosphotransferase catalyzes phosphatidylcholine biosynthesis from CDP-choline. It requires either magnesium or manganese ions as cofactors. A parallel Kennedy pathway forms phosphatidylethanolamine from ethanolamine - the only difference being a different enzyme, ethanolamine-phosphate cytidylyltransferase, catalyzing the second step. Phosphatidylethanolamine is also synthesized from phosphatidylserine in the mitochondrial membrane by phosphatidylserine decarboxylase. Phosphatidylethanolamine funnels into the methylation pathway in which phosphatidylethanolamine N-methyltransferase (PEMT) then catalyzes three sequential N-methylation steps to convert phosphatidylethanolamine to phosphatidylcholine. PEMT uses S-adenosyl-L-methionine as a methyl donor.

## Reactions and transport
1. Ethanolamine + Adenosine triphosphate => Adenosine diphosphate + Hydrogen Ion + O-Phosphoethanolamine; enzyme: Choline kinase alpha (Chka); EC 2.7.1.82
2. Cytidine triphosphate + O-Phosphoethanolamine => CDP-Ethanolamine + Pyrophosphate; enzyme: Ethanolamine-phosphate cytidylyltransferase (Pcyt2); EC 2.7.7.14
3. CDP-Ethanolamine + DG(14:0/20:0/0:0) => Cytidine monophosphate + PE(14:0/20:0); enzyme: Choline/ethanolaminephosphotransferase 1 (Cept1)
4. Transport: PE(14:0/20:0) [Mitochondrial Inner Membrane] => PE(14:0/20:0) [Mitochondrial membrane]
5. Transport: PE(14:0/20:0) [Endoplasmic Reticulum Membrane] => PE(14:0/20:0) [Mitochondrial membrane]
6. PE(14:0/20:0) + S-Adenosylmethionine => S-Adenosylhomocysteine + PE-NMe(14:0/20:0); enzyme: Phosphatidylethanolamine N-methyltransferase (Pemt)
7. PE-NMe(14:0/20:0) + S-Adenosylmethionine => S-Adenosylhomocysteine + PE-NMe2(14:0/20:0); enzyme: Phosphatidylethanolamine N-methyltransferase (Pemt); EC 2.1.1.71
8. PE-NMe2(14:0/20:0) + S-Adenosylmethionine => S-Adenosylhomocysteine + PC(14:0/20:0); enzyme: Phosphatidylethanolamine N-methyltransferase (Pemt); EC 2.1.1.71
9. Transport: PC(14:0/20:0) [Endoplasmic Reticulum Membrane] => PC(14:0/20:0) [Mitochondrial membrane]
10. Choline + Adenosine triphosphate => Adenosine diphosphate + Phosphorylcholine; enzyme: Choline kinase alpha (Chka)
11. Cytidine triphosphate + Phosphorylcholine => CDP-Choline + Pyrophosphate; enzyme: Choline-phosphate cytidylyltransferase A (Pcyt1a); EC 2.7.7.15
12. DG(14:0/20:0/0:0) + CDP-Choline => Cytidine monophosphate + PC(14:0/20:0) + Hydrogen Ion; enzyme: Choline/ethanolaminephosphotransferase 1 (Cept1)
13. PS(14:0/20:0) => PE(14:0/20:0) + Carbon dioxide; enzyme: Phosphatidylserine decarboxylase proenzyme, mitochondrial (Pisd)

## Proteins
Choline-phosphate cytidylyltransferase A (Pcyt1a, P49586); Ethanolamine-phosphate cytidylyltransferase (Pcyt2, Q922E4); Choline kinase alpha (Chka, O54804); Choline/ethanolaminephosphotransferase 1 (Cept1, Q8BGS7); Phosphatidylethanolamine N-methyltransferase (Pemt, Q61907); Phosphatidylserine decarboxylase proenzyme, mitochondrial (Pisd, Q8BSF4)

## Metabolites
Adenosine diphosphate; Adenosine triphosphate; CDP-Choline; CDP-Ethanolamine; Carbon dioxide; Choline; Cytidine monophosphate; Cytidine triphosphate; DG(14:0/20:0/0:0); Ethanolamine; Hydrogen Ion; O-Phosphoethanolamine; PC(14:0/20:0); PE(14:0/20:0); PE-NMe(14:0/20:0); PE-NMe2(14:0/20:0); PS(14:0/20:0); Phosphorylcholine; Pyrophosphate; S-Adenosylhomocysteine; S-Adenosylmethionine